One subsystem of P2_A5 (Mvgnu/glyclact), a genome-scale metabolic model of an organism or community that the file does not name: 4 reactions and 4 genes.
The model file names no subsystems; reactions are grouped by the subsystem or pathway that their identifiers have in BiGG, VMH, KEGG or MetaCyc, so a group may be only a fragment of its pathway.

reaction | equation | compartment | EC | gene rule | PMID
Hydroxymethylglutaryl CoA reductase | CoA + R Mevalonate + 2 NADP+ <-> 2 H+ + Hydroxymethylglutaryl CoA + 2 NADPH | cytosol | 1.1.1.34 | AIJAFFKC_02059 | -
Mevalonate kinase  atp | ATP + R Mevalonate -> R 5 Phosphomevalonate + ADP + H+ | cytosol | 2.7.1.36 | AIJAFFKC_00204 | -
Phosphomevalonate kinase | R 5 Phosphomevalonate + ATP -> R 5 Diphosphomevalonate + ADP | cytosol | 2.7.4.2 | AIJAFFKC_00206 | -
Diphosphomevalonate decarboxylase | R 5 Diphosphomevalonate + ATP -> ADP + CO2 + Isopentenyl diphosphate + Phosphate | cytosol | 4.1.1.33 | AIJAFFKC_00205 | -

Genes: AIJAFFKC_00205, AIJAFFKC_02059, AIJAFFKC_00204, AIJAFFKC_00206

Subsystem: Sterol Biosynthesis